Pyruvate metabolism in Helicobacter pylori Hp M4
Subsystem of AGORA2 Helicobacter pylori Hp M4, a genome-scale metabolic model of Helicobacter pylori Hp M4, version 2.01. It holds 9 reactions and 18 genes.
Reactions are grouped by the subsystem they have in other AGORA2 strains.

reaction | equation | compartment | EC | gene rule | PMID
Acetyl-CoA:carbon-dioxide ligase (ADP-forming) | Acetyl-CoA + Carboxybiotin-carboxyl-carrier protein => Holocarboxylase (biotin covalent bound to Lys residue of apoC) + Malonyl-CoA | cytoplasm | 6.4.1.2 | DV52_RS03530 and DV52_RS05940 | -
acetate kinase | Acetate + ATP <=> Acetyl phosphate + ADP | cytoplasm | 2.7.2.1 | DV52_RS05710 or WP_000404801.1 | -
phosphotransacetylase | Acetyl-CoA + hydrogenphosphate <=> Acetyl phosphate + Coenzyme A | cytoplasm | 2.3.1.8 | DV52_RS05715 or WP_001191509.1 | -
Acyl-CoA hydrolase | Acyl coenzyme A + Water <=> R total + Coenzyme A + 2 proton | cytoplasm | - | DV52_RS05640 | -
(R)-Acetoin racemase | (R)-Acetoin <=> (S)-Acetoin | cytoplasm | - | DV52_RS00615 or WP_000861425.1 | -
(S)-alpha-hydroxyglutarate dehydrogenase | Nicotinamide adenine dinucleotide + (S)-2-Hydroxyglutarate <=> 2-Oxoglutarate + proton + Nicotinamide adenine dinucleotide - reduced | cytoplasm | - | DV52_RS01395 or WP_000285087.1 | -
alcohol dehydrogenase (glycerol) | D-Glyceraldehyde + proton + Nicotinamide adenine dinucleotide - reduced <=> Glycerol + Nicotinamide adenine dinucleotide | cytoplasm | 1.1.1.1 | DV52_RS04320 or DV52_RS00555 | -
Pyruvate-flavodoxin oxidoreductase (EC 1.2.7.-) | Acetyl-CoA + Carbon dioxide + Reduced ferredoxin <=> Coenzyme A + Oxidized ferredoxin + proton + Pyruvate | cytoplasm | 1.2.7.1 | DV52_RS06290 or DV52_RS06305 or DV52_RS06300 or DV52_RS06295 | -
2-aceto-2-hydroxybutanoate synthase | 2-Oxobutanoate + proton + Pyruvate => (S)-2-Aceto-2-hydroxybutanoate + Carbon dioxide | cytoplasm | 2.2.1.6 | WP_001232637.1 | -